Path2Models BMID000000140457: Ascorbate and aldarate metabolism
Organism: Clavibacter michiganensis subsp. sepedonicus (strain ATCC 33113 / JCM 9667)
6 reactions and 6 genes.
The model assigns no subsystems; reactions are grouped by the KEGG pathway of their KEGG reaction, so a group may be only a fragment of its pathway. Arrows are two-way because the pipeline did not curate directions.

1. L-ribulose-5-phosphate 4-epimerase, EC 5.1.3.4
   D-xylulose 5-phosphate(2-) ⇌ L-ribulose 5-phosphate(2-)  (intracellular)
   Genes: CMS_RS00670

2. UDP-glucose:NAD+ 6-oxidoreductase, EC 1.1.1.22
   H2O + UDP-D-glucose(2-) + 2 NAD(+) ⇌ 3 H(+) + 2 NADH(2-) + UDP-alpha-D-glucuronate(3-)  (intracellular)
   Genes: CMS_RS07565

3. R07671, EC 2.7.1.69
   ascorbate + Protein N(pi)-phospho-L-histidine ⇌ Protein histidine + L-ascorbate-6-phosphate  (intracellular)
   Genes: CMS_RS03010 or CMS_RS03015

4. D-Glucarate hydro-lyase, EC 4.2.1.40
   H2O + 5-dehydro-4-deoxy-D-glucarate(2-) ⇌ D-glucarate  (intracellular)
   Genes: CMS_RS11630

5. D-glucarate hydro-lyase, EC 4.2.1.40
   H2O + 2-dehydro-3-deoxy-D-glucarate(2-) ⇌ D-glucarate  (intracellular)
   Genes: CMS_RS11630

6. 5-Dehydro-4-deoxy-D-glucarate hydro-lyase (decarboxylating), EC 4.2.1.41
   H(+) + 5-dehydro-4-deoxy-D-glucarate(2-) ⇌ CO(2) + H2O + 2,5-dioxopentanoate  (intracellular)
   Genes: CMS_RS11635

Genes: CMS_RS00670, CMS_RS07565, CMS_RS03010, CMS_RS03015, CMS_RS11630, CMS_RS11635